Bacteroides vulgatus ERR1022358 (petemeng/metagenomics-best-practices): Pyruvate metabolism
Organism: an organism or community that the file does not name
11 reactions and 16 genes.
The model file names no subsystems; reactions are grouped by the subsystem or pathway that their identifiers have in BiGG, VMH, KEGG or MetaCyc, so a group may be only a fragment of its pathway.

- Acetate + ATP <-> Acetyl phosphate + ADP in the cytosol. acetate kinase (EC 2.7.2.1), encoded by ERR1022358.contigs.RAST.CDS.1197.
- Acetyl-CoA + phosphate <-> Acetyl phosphate + CoA in the cytosol. phosphotransacetylase (EC 2.3.1.8), encoded by ERR1022358.contigs.RAST.CDS.1196.
- Acetate + ATP + CoA -> Acetyl-CoA + AMP + Diphosphate in the cytosol. Acetyl Coenzyme A Synthetase (EC 6.2.1.1), no gene assigned.
- Acetyl-CoA + Carboxybiotin-carboxyl-carrier protein -> Holocarboxylase (biotin covalent bound to Lys residue of apoC) + Malonyl-CoA in the cytosol. Acetyl-CoA:carbon-dioxide ligase (ADP-forming) (EC 6.4.1.2), encoded by (ERR1022358.contigs.RAST.CDS.924 or ERR1022358.contigs.RAST.CDS.459) and (ERR1022358.contigs.RAST.CDS.459 or ERR1022358.contigs.RAST.CDS.924).
- Acetyl-CoA + CO2 + Reduced ferredoxin <-> CoA + Oxidized ferredoxin + H+ + Pyruvate in the cytosol. Pyruvate-flavodoxin oxidoreductase (EC 1.2.7.-) (EC 1.2.7.1), encoded by ERR1022358.contigs.RAST.CDS.1008.
- D-lactate + NAD+ <-> H+ + NADH + Pyruvate in the cytosol. D-Lactate Dehydrogenase (EC 1.1.1.28), encoded by ERR1022358.contigs.RAST.CDS.2492.
- CoA + Pyruvate -> Acetyl-CoA + Formate in the cytosol. pyruvate formate lyase (EC 2.3.1.54), encoded by ERR1022358.contigs.RAST.CDS.1203 or ERR1022358.contigs.RAST.CDS.679 or ERR1022358.contigs.RAST.CDS.680 or ERR1022358.contigs.RAST.CDS.1204.
- Ethanol + NAD+ <-> Acetaldehyde + H+ + NADH in the cytosol. alcohol dehydrogenase (ethanol) (EC 1.1.1.1, 1.1.1.71), encoded by ERR1022358.contigs.RAST.CDS.3767.
- 2 Ferricytochrome c + D-lactate -> 2 Ferrocytochrome C + 2 H+ + Pyruvate in the cytosol. D-Lactate dehydrogenase irreversible (EC 1.1.2.4, 1.1.2.5), encoded by ERR1022358.contigs.RAST.CDS.2492.
- H+ + Oxaloacetate -> CO2 + Pyruvate in the cytosol. Oxaloacetate Decarboxylase (EC 1.1.1.38, 1.1.1.40, 4.1.1.-, 4.1.1.3), encoded by ERR1022358.contigs.RAST.CDS.2559 or ERR1022358.contigs.RAST.CDS.2558 or ERR1022358.contigs.RAST.CDS.2037 or ERR1022358.contigs.RAST.CDS.2557.
- Aminoacetaldehyde + H2O + NAD+ <-> Glycine + 2 H+ + NADH in the cytosol. aldehyde dehydrogenase (aminoacetaldehyde, nad[c]) (EC 1.2.1.3), encoded by ERR2221273.contigs.RAST.CDS.1108.

Genes: ERR1022358.contigs.RAST.CDS.924, ERR1022358.contigs.RAST.CDS.459, ERR1022358.contigs.RAST.CDS.1197, ERR1022358.contigs.RAST.CDS.3767, ERR1022358.contigs.RAST.CDS.2492, ERR1022358.contigs.RAST.CDS.2559, ERR1022358.contigs.RAST.CDS.2558, ERR1022358.contigs.RAST.CDS.2037, ERR1022358.contigs.RAST.CDS.2557, ERR1022358.contigs.RAST.CDS.1203, ERR1022358.contigs.RAST.CDS.679, ERR1022358.contigs.RAST.CDS.680, ERR1022358.contigs.RAST.CDS.1204, ERR1022358.contigs.RAST.CDS.1008, ERR1022358.contigs.RAST.CDS.1196, ERR2221273.contigs.RAST.CDS.1108